Pathway: Cysteine and methionine metabolism - Ehrlichia chaffeensis Jax
KEGG pathway echj00270
Organism: Ehrlichia chaffeensis Jax (Prokaryotes > Bacteria > Alphaproteobacteria > Ehrlichia)
Derived from the reference map by orthology, which does not show that the pathway is active here.
Only part of this genome's gene assignments is listed here.
Class: Metabolism > Amino acid metabolism

Cysteine and methionine are sulfur-containing amino acids. Cysteine is synthesized from serine through different pathways in different organism groups. In bacteria and plants, cysteine is converted from serine (via acetylserine) by transfer of hydrogen sulfide. In animals, methionine-derived homocysteine is used as sulfur source and its condensation product with serine (cystathionine) is converted to cysteine. Cysteine is metabolized to pyruvate in multiple routes. Methionine is an essential amino acid, which animals cannot synthesize. In bacteria and plants, methionine is synthesized from aspartate. S-Adenosylmethionine (SAM), synthesized from methionine and ATP, is a methyl group donor in many important transfer reactions including DNA methylation for regulation of gene expression. SAM may also be used to regenerate methionine in the methionine salvage pathway.

Reactions:
- L-Methionine => S-Adenosyl-L-methionine. Orthophosphate + Diphosphate + S-Adenosyl-L-methionine <=> ATP + L-Methionine + H2O (R00177, EC 2.5.1.6). Catalysed by S-adenosylmethionine synthetase: metK (ECHJAX_0014).
- 4-Phospho-L-aspartate => L-Aspartate 4-semialdehyde. L-Aspartate 4-semialdehyde + Orthophosphate + NADP+ <=> 4-Phospho-L-aspartate + NADPH + H+ (R02291, EC 1.2.1.11). Catalysed by aspartate-semialdehyde dehydrogenase: asd (ECHJAX_0016).
- (S)-2-Aminobutanoate => gamma-L-Glutamyl-L-2-aminobutyrate. ATP + L-Glutamate + (S)-2-Aminobutanoate <=> ADP + Orthophosphate + gamma-L-Glutamyl-L-2-aminobutyrate (R10993, EC 6.3.2.2). Catalysed by glutamate---cysteine ligase: gshA (ECHJAX_0966).
- 3-Sulfino-L-alanine => 3-Sulfinylpyruvate. 3-Sulfino-L-alanine + 2-Oxoglutarate <=> 3-Sulfinylpyruvate + L-Glutamate (R02619, EC 2.6.1.1). Catalysed by aspartate aminotransferase: ECHJAX_0403.
- L-Cysteine <=> Mercaptopyruvate. L-Cysteine + 2-Oxoglutarate <=> Mercaptopyruvate + Glutamate (R00896, EC 2.6.1.1). Catalysed by aspartate aminotransferase: ECHJAX_0403.
- L-Cysteate <=> 3-Sulfopyruvate. L-Cysteate + 2-Oxoglutarate <=> 3-Sulfopyruvate + L-Glutamate (R02433, EC 2.6.1.1). Catalysed by aspartate aminotransferase: ECHJAX_0403.
- (2R)-3-Sulfolactate <=> 3-Sulfopyruvate. (2R)-3-Sulfolactate + NAD+ <=> 3-Sulfopyruvate + NADH + H+ (R07136, EC 1.1.1.37). Catalysed by malate dehydrogenase: mdh (ECHJAX_0492).
